P. fluorescens SBW25 genome-scale model (Fxe/biomodels): Biotin Biosynthesis
Organism: an organism or community that the file does not name
5 reactions.

1. 8-amino-7-oxononanoate synthase, EC 2.3.1.47
   L-alanine + pimeloyl-CoA -> 7-keto-8-aminopelargonate + CO2 + CoA  (cytoplasm)

2. adenosylmethionine-8-amino-7-oxononanoate aminotransferase, EC 2.6.1.62
   7-keto-8-aminopelargonate + S-adenosyl-L-methionine <-> 7,8-diaminopelargonate + S-adenosyl-4-methylthio-2-oxobutanoate  (cytoplasm)

3. dethiobiotin synthetase, EC 6.3.3.3
   7,8-diaminopelargonate + ATP + CO2 -> ADP + dethiobiotin + phosphate  (cytoplasm)

4. biotin synthase, EC 2.8.1.6
   dethiobiotin + S + 2 S-adenosyl-L-methionine <-> 2 5'-deoxyadenosine + 9-mercaptodethiobiotin + 2 L-methionine  (cytoplasm)

5. biotin synthase, EC 2.8.1.6
   9-mercaptodethiobiotin <-> biotin  (cytoplasm)